SYN (opencobra/COBRA.papers): Exchange/demand reaction
Organism: Homo sapiens
228 reactions.

1. Demand for ATP, Cytosolic, EC 3.6.1.15, 3.6.1.3, 3.6.1.5
   H2O + ATP -> H+ + ADP + Orthophosphate  (cytosol)

Boundary reactions, extracellular space, leaves the system: 2-Hydroxybutyrate; 3,5-Cyclic Guanosine Monophosphate; 4-Methylpentanal; 5-Methyltetrahydrofolate; D-Alanine; Adenosine Triphosphate; (R)-3-Hydroxybutyrate; Bilirubin; Choline; Carbon Monoxide; Creatine; Diglyceride; Dopamine; Dopamine 3-O-Sulfate; (S)-Glycerate; Guanosine; Glutathione Disulfide (Oxidized Glutathione); Hydrogen Peroxide; Histamine; Linoelaidic Acid (All Trans C18:2); Superoxide; R Total; R Total 2 Position; Sphingosine 1-Phosphate; 5,6,7,8-Tetrahydrofolate; Thymine; (24S)-7Alpha,24-Dihydroxycholesterol; 7Alpha,27-Dihydroxycholesterol; 4-Aminobutanal; N-Acetyl-D-Mannosamine; Galactosylglycerol; 5-Phospho-Alpha-D-Ribose 1-Diphosphate; Spermine; L-Citrulline; Ursodeoxycholate; N-Acylsphingosine; Trans-4-Hydroxy-L-Proline; Leucylleucine; 3-(4-Hydroxyphenyl)Pyruvate; 3-Methyl-2-Oxobutanoate; 3-Methyl-2-Oxopentanoate; 5-Methylthioadenosine; 5-Oxoprolinate; N-Carbamoyl-Beta-Alaninate; Creatinine; N,N-Dimethylglycine; Ethanolamine Phosphate; D-Glyceraldehyde; Guanidinoacetic Acid; Kynurenic Acid; L-2-Aminoadipate; Xanthylic Acid; Xanthosine; L-Arginosuccinic Acid; 3-Methyl-Thio-Propionate; 21-Hydroxypregnenolone; 2-Oxoadipate; 3-(4-Hydroxyphenyl)Lactate; 3-Hydroxy-2-Methylpropanoate; 3-Hydroxypropionate; 3-Ureidoisobutyrate; 4-Acetamidobutanoate; 5,6-Dihydrothymine; 2-Hydroxyadipic Acid; N-Acetylmethionine; 1-Palmitoylglycerol; N-Acetyl-L-Aspartate; Sm (D18:0/24:0), Sphingomyelin; Urocanate; 3-Methoxytyramine; D-Glycerate; Glycerol 2-Phosphate; Glycolate; Oxaloacetate; Phenylacetate; Phenyllactate; L-Prolinylglycine; 5,6,7,8-Tetrahydrobiopterin; Alanyl-Glycyl-Lysine; Arginyl-Alanyl-Alanine; Arginyl-Glycyl-Glycine; Glutaminyl-Lysyl-Lysine; Glycyl-Histidyl-Lysine; Glycyl-Lysyl-Cysteine; Glycyl-Lysyl-Phenylalanine; Glycyl-Valyl-Histidine; Histidyl-Lysyl-Lysine; Histidyl-Lysyl-Isoleucine; Histidyl-Lysyl-Valine; Histidyl-Methionine; Isolecyl-Aspartate; Leucyl-Valine; Lysyl-Lysyl-Lysine; Lysyl-Phenylalanyl-Isoleucine; Methionyl-Histidyl-Lysine; Methionyl-Methionyl-Isoleucine; Phenylalanyl-Leucine; Phenylalanyl-Leucyl-Histidine; Phenylalanyl-Lysyl-Alanine; Phenylalanyl-Phenylalaninyl-Threonine; Tryptophanyl-Glycyl-Leucine; Valyl-Leucyl-Phenylalanine; Valyl-Tryptophanyl-Valine; Valyl-Valine; Sphingomyelin; N-Acetyl-D-Galactosamine; Phosphocreatine; 3Alpha,7Alpha-Dihydroxy-5Beta-Cholestanate; 5Beta-Cholestane-3Alpha,7Alpha,26-Triol; 2-Oxobutanoate; D-Gluconate; 2-Oxoglutarate; L-Asparagine; Carbon Dioxide; 2-Deoxyadenosine; Deoxyguanosine; Fumarate; Glycine Betaine; Glycylproline; Inosine; (S)-Malate; Ornithine; L-Proline; L-Serine; Succinate; Urea; L-Alanine; Formate; Acetate; Citrate; Galactitol; Hypoxanthine; Uracil; Adenine; Acetaldehyde; Protoheme; Taurine; Keto-Phenylpyruvate; Lanosterol; N-Acetyl-Tyrosine; 2-Hydroxy-3-Methyl-Valerate; 2-Methyl-3-Hydroxy-Butyrate; 3-Methyl-Glutaconate; 3-Hydroxyisovaleric Acid; 4-Hydroxy-Butyrate; Agmatine; Succinic Semialdehyde; (24S)-24-Hydroxycholesterol; Cholesterol Sulfate; N-Methylsalsolinol.

Boundary reactions, extracellular space, leaves the system: (-)-Salsolinol; S-Adenosylmethioninamine; Sphingosine; 5,10-Methylenetetrahydrofolate; Dopamine 4-O-Sulphate; Dopamine-4-O-Glucuronide; Dopamine-3-O-Glucuronide; 5-S-Cysteinyldopamine; 5-S-Glutathionyl-Dopamine; 1,2-Dehydrosalsolinol; 3,4-Dihydroxyphenylethanol; D-Glucose 1,6-Bisphosphate; Glycodeoxycholic Acid; Dolichol, Human Liver Homolog.

Boundary reactions, extracellular space, both ways: (S)-3-Aminoisobutyric Acid; Acetylcholine; Beta-Alanine; Cholate; Reduced Glutathione; Bicarbonate; L-Cystine; Nitric Oxide; Octanoate (N-C8:0); Phosphatidylethanolamine; Phosphatidylserine; Sarcosine; Serotonin; Chenodeoxycholate; Deoxycholate; 4-Methyl-2-Oxopentanoate; L-Kynurenine; Acetyl Isoleucine (Chemspider Id: 9964364); N-Acetylleucine; Acetoacetate; Adenosine; L-Aspartate; Iron (Fe2+); D-Galactose; L-Glutamate; Proton; Water; (S)-Lactate; Orthophosphate; Sulfate; Thymidine; L-Tyrosine; Ammonium; Folate; Glycerol; Putrescine; Propionate; Pyruvate; 4-Aminobutanoate; 6,7-Dihydroxy-1,2,3,4-Tetrahydroisoquinoline; D-Glucosyl-N-Acylsphingosine; N-acetyl-L-alanine.

Boundary reactions, extracellular space, enters the system: Cholesterol; N-Acetyl-L-Glutamate; L-Cysteinylglycine; L-Isoleucine; L-Leucine; L-Lysine; L-Methionine; Oxygen; L-Valine; Glycine; L-Cysteine; L-Histidine; L-Threonine; L-Glutamine; L-Phenylalanine; L-Arginine; Ethanolamine; L-Tryptophan; D-Glucose.

Boundary reactions, cytosol, leaves the system: Phosphatidylcholine; Cardiolipin.